Reactions with no subsystem in Citrobacter rodentium (strain ICC168) (part 5 of 6)
Subsystem of Path2Models BMID000000140746, a genome-scale metabolic model of Citrobacter rodentium (strain ICC168). It holds 886 reactions and 689 genes.

reaction | equation | compartment | EC | gene rule | PMID
MNXR61655_i | H2O + a RNA-DNA hybrid <=> DNA + a nucleoside monophosphate | intracellular | 3.1.26.4 | MetaCyc_GJIG_194_MONOMER or MetaCyc_GJIG_231_MONOMER | -
MNXR36394_i: 5'-ribonucleotide phosphohydrolase | H2O + a nucleoside monophosphate <=> ribonucleoside + phosphate | intracellular | 3.1.3.31, 3.1.3.5 | MetaCyc_GJIG_553_MONOMER or MetaCyc_GJIG_2723_MONOMER or MetaCyc_GJIG_4926_MONOMER | -
RXN0-7023 | RNase R degradation substrate RNA: + H2O <=> a nucleoside monophosphate + a diribonucleotide: | intracellular | - | MetaCyc_GJIG_3271_MONOMER | -
MNXR61639_i | H2O + oligonucleotide <=> a nucleoside monophosphate | intracellular | 3.1.13.3 | MetaCyc_GJIG_3254_MONOMER | -
MNXR36946_i | H2O + ribonucleoside triphosphate <=> H(+) + diphosphate(3-) + a nucleoside monophosphate | intracellular | 3.6.1.19 | MetaCyc_GJIG_3067_MONOMER | -
MNXR61634_i | H2O + DNA <=> DNA + a nucleoside monophosphate | intracellular | 3.1.11.1 | MetaCyc_GJIG_2172_MONOMER | -
MNXR38002_i | a tRNA precursor with a short 3' extension <=> an uncharged tRNA + a nucleoside monophosphate | intracellular | 3.1.13.5 | MetaCyc_GJIG_1860_MONOMER | -
MNXR38000_i | ribonucleoside diphosphate + an uncharged tRNA <=> a tRNA precursor with a short 3' extension + phosphate | intracellular | 2.7.7.56 | MetaCyc_GJIG_4217_MONOMER | -
MNXR19665_i | a tRNA precursor with a 5' extension and a short 3' extension <=> a single-stranded RNA + a tRNA precursor with a short 3' extension | intracellular | 3.1.26.5 | MetaCyc_GJIG_1435_MONOMER or MetaCyc_GJIG_4622_MONOMER or MetaCyc_GJIG_4076_MONOMER | -
MNXR19663_i | RNase III mRNA processing substrate <=> RNase III processing product mRNA + 2 a single-stranded RNA | intracellular | 3.1.26.3 | MetaCyc_GJIG_1435_MONOMER or MetaCyc_GJIG_4622_MONOMER or MetaCyc_GJIG_2538_MONOMER | -
MNXR24308_i | a tRNA precursor with a 5' extension <=> a single-stranded RNA + an uncharged tRNA | intracellular | 3.1.26.5 | MetaCyc_GJIG_1435_MONOMER or MetaCyc_GJIG_4622_MONOMER or MetaCyc_GJIG_4076_MONOMER | -
MNXR19661_i | RNase E degradation substrate mRNA <=> a single-stranded RNA | intracellular | 3.1.26.12 | MetaCyc_GJIG_1161_MONOMER or MetaCyc_GJIG_1435_MONOMER or MetaCyc_GJIG_4622_MONOMER | -
MNXR24321_i | RNase E mRNA processing substrate <=> RNase E processing product mRNA + a single-stranded RNA | intracellular | 3.1.26.12 | MetaCyc_GJIG_1161_MONOMER or MetaCyc_GJIG_1435_MONOMER or MetaCyc_GJIG_4622_MONOMER | -
MNXR24322_i | 5S rRNA + 2 a single-stranded RNA <=> 9S rRNA | intracellular | 3.1.26.12 | MetaCyc_GJIG_1161_MONOMER or MetaCyc_GJIG_1435_MONOMER or MetaCyc_GJIG_4622_MONOMER | -
MNXR24323_i | RNase G degradation substrate mRNA <=> 2 a single-stranded RNA | intracellular | 3.1.26.12 | MetaCyc_GJIG_1161_MONOMER or MetaCyc_GJIG_1435_MONOMER or MetaCyc_GJIG_4622_MONOMER | -
MNXR61640_i | a nucleoside monophosphate + polynucleotide <=> a tRNA precursor | intracellular | 3.1.13.5 | MetaCyc_GJIG_1860_MONOMER | -
MNXR24844_i | ATP + a tRNA precursor + 2 CTP(3-) <=> 3 diphosphate(3-) + a tRNA containing a 3' CCA end | intracellular | 2.7.7.72 | MetaCyc_GJIG_3623_MONOMER | -
MNXR9934_i | H2O + 8-oxo-GTP <=> H(+) + diphosphate(3-) + 8-oxo-GMP | intracellular | 3.5.4.25, 3.6.1.-, 3.6.1.19, 3.6.1.55, 3.6.1.56 | - | -
MNXR20434_i | ATP + a glutamine synthase <=> diphosphate(3-) + adenylyl-glutamine synthase | intracellular | 2.7.7.42 | MetaCyc_GJIG_3784_MONOMER or MetaCyc_GJIG_3619_MONOMER | -
MNXR61616_i | 2 H(+) + a citrate lyase apo-[acyl-carrier protein] + 2'-(5''-triphosphoribosyl)-3'-dephospho-CoA <=> diphosphate(3-) + a citrate lyase holo-[acyl-carrier protein] | intracellular | 2.7.7.61 | MetaCyc_GJIG_641_MONOMER | -
MNXR3900_i | H2O + dATP <=> H(+) + diphosphate(3-) + dAMP | intracellular | 3.6.1.- | MetaCyc_GJIG_1926_MONOMER | -
MNXR4373_i: diphosphate phosphohydrolase | H(+) + 2 phosphate <=> diphosphate(3-) + H2O | intracellular | 3.6.1.1 | MetaCyc_GJIG_1578_MONOMER or MetaCyc_GJIG_3317_MONOMER | -
MNXR63935_i | Dimethylallyl diphosphate + polynucleotide <=> diphosphate(3-) + a tRNA containing N6-dimethylallyladenosine | intracellular | 2.5.1.75 | MetaCyc_GJIG_3263_MONOMER | -
MNXR14612_i | diphosphate(3-) + RNA <=> RNA + ribonucleoside triphosphate | intracellular | 2.7.7.48, 2.7.7.6 | MetaCyc_GJIG_3788_MONOMER or MetaCyc_GJIG_3789_MONOMER or MetaCyc_GJIG_4212_MONOMER or MetaCyc_GJIG_4572_MONOMER | -
MNXR17217_i | RNA + ribonucleoside diphosphate <=> RNA + phosphate | intracellular | 2.7.7.56, 2.7.7.8 | MetaCyc_GJIG_4217_MONOMER or MetaCyc_GJIG_4724_MONOMER | -
MNXR61660_i | RNA + H2O <=> a 3' phosphooligonucleotide + nucleoside 3'-phosphate | intracellular | 3.1.27.1, 3.1.27.5 | MetaCyc_GJIG_638_MONOMER or MetaCyc_GJIG_1435_MONOMER or MetaCyc_GJIG_4622_MONOMER | -
MNXR56468_i: Nucleoside-2',3'-cyclic-phosphate 3'-nucleotidohydrolase | H2O + a nucleoside 2',3'-cyclic phosphate <=> H(+) + nucleoside 3'-phosphate | intracellular | 3.1.4.16 | MetaCyc_GJIG_3300_MONOMER | -
MNXR8314_i: ATP:nucleoside-diphosphate phosphotransferase | H(+) + ATP + ribonucleoside diphosphate <=> ribonucleoside triphosphate + ADP | intracellular | 2.7.4.6 | MetaCyc_GJIG_2487_MONOMER | -
MNXR7456_i: 2'-Deoxyribonucleoside triphosphate:oxydized-thioredoxin 2'-oxidoreductase | thioredoxin + ribonucleoside triphosphate <=> thioredoxin disulfide + H2O + 2'-deoxyribonucleoside triphosphate | intracellular | 1.17.4.2 | MetaCyc_GJIG_3339_MONOMER | -
MNXR63596_i | thioredoxin + a protein-L-methionine-(S)-S-oxide <=> thioredoxin disulfide + H2O + L-methionine zwitterion | intracellular | 1.8.4.11 | MetaCyc_GJIG_3311_MONOMER | -
MNXR61744_i | H2O + a protein with N-terminal methionine <=> L-methionine zwitterion + a peptide | intracellular | 3.4.11.18 | MetaCyc_GJIG_178_MONOMER | -
MNXR61958_i | 5-L-glutamyl amino acid + a peptide <=> a (5-L-glutamyl)-L-peptide + an L-amino acid | intracellular | 2.3.2.2 | MetaCyc_GJIG_4425_MONOMER | -
MNXR61746_i | H2O + tripeptide <=> an L-amino acid + dipeptide | intracellular | 3.4.11.4 | MetaCyc_GJIG_1228_MONOMER | -
MNXR61741_i | H2O + protein polypeptide chain <=> an L-amino acid + a peptide | intracellular | 3.4.11.-, 3.4.11.13, 3.4.11.22, 3.4.11.23 | MetaCyc_GJIG_1027_MONOMER or MetaCyc_GJIG_2833_MONOMER or MetaCyc_GJIG_2834_MONOMER or MetaCyc_GJIG_2492_MONOMER | -
MNXR37938_i | aspartate(1-) + an L-amino acid <=> β-aspartyl dipeptide + H2O | intracellular | 3.4.19.- | MetaCyc_GJIG_2122_MONOMER or MetaCyc_GJIG_2455_MONOMER | -
MNXR36926_i | L-proline + an L-amino acid <=> a dipeptide with proline at carboxy terminal + H2O | intracellular | 3.4.13.9 | MetaCyc_GJIG_3949_MONOMER | -
MNXR61739_i | H2O + a peptide <=> an L-amino acid + a peptide | intracellular | 3.4.11.1, 3.4.11.14, 3.4.11.16, 3.4.11.9, 3.4.16.5, 3.4.17.1, 3.4.17.18, 3.4.17.19 | MetaCyc_GJIG_1027_MONOMER or MetaCyc_GJIG_2833_MONOMER or MetaCyc_GJIG_2834_MONOMER or MetaCyc_GJIG_3356_MONOMER or MetaCyc_GJIG_4973_MONOMER | -
MNXR14764_i: amino-acid racemase | an L-amino acid <=> a D-amino acid | intracellular | 5.1.1.10 | MetaCyc_GJIG_5076_MONOMER | -
MNXR61783_i | oligopeptide <=> a peptide | intracellular | 3.4.21.83, 3.4.24.16, 3.4.24.70 | MetaCyc_GJIG_4346_MONOMER or MetaCyc_GJIG_187_MONOMER or MetaCyc_GJIG_1306_MONOMER or MetaCyc_GJIG_1486_MONOMER or MetaCyc_GJIG_1747_MONOMER or MetaCyc_GJIG_1888_MONOMER or MetaCyc_GJIG_2238_MONOMER or MetaCyc_GJIG_4327_MONOMER or MetaCyc_GJIG_4640_MONOMER or MetaCyc_GJIG_4641_MONOMER or MetaCyc_GJIG_1905_MONOMER | -
MNXR61786_i | H2O + a peptide with a leader sequence <=> a leader sequence + a peptide | intracellular | 3.4.21.89 | MetaCyc_GJIG_2540_MONOMER | -
MNXR61809_i | H2O + a O-sialoglycoprotein <=> a peptide | intracellular | 3.4.24.57 | MetaCyc_GJIG_3639_MONOMER | -
MNXR61742_i | protein polypeptide chain <=> a peptide | intracellular | 3.4.11.15, 3.4.11.20, 3.4.11.21, 3.4.11.3, 3.4.11.6, 3.4.18.1, 3.4.21.-, 3.4.21.1, 3.4.21.10, 3.4.21.100, 3.4.21.102, 3.4.21.103, 3.4.21.106, 3.4.21.107, 3.4.21.108, 3.4.21.109, 3.4.21.112, 3.4.21.117, 3.4.21.118, 3.4.21.12, 3.4.21.19, 3.4.21.2, 3.4.21.20, 3.4.21.25, 3.4.21.26, 3.4.21.3, 3.4.21.34, 3.4.21.35, 3.4.21.36, 3.4.21.37, 3.4.21.39, 3.4.21.4, 3.4.21.48, 3.4.21.49, 3.4.21.50, 3.4.21.53, 3.4.21.57, 3.4.21.59, 3.4.21.61, 3.4.21.62, 3.4.21.63, 3.4.21.64, 3.4.21.65, 3.4.21.66, 3.4.21.67, 3.4.21.70, 3.4.21.71, 3.4.21.76, 3.4.21.78, 3.4.21.79, 3.4.21.80, 3.4.21.81, 3.4.21.82, 3.4.21.90, 3.4.21.91, 3.4.21.92, 3.4.21.93, 3.4.21.94, 3.4.21.96, 3.4.21.97, 3.4.21.99, 3.4.22.1, 3.4.22.10, 3.4.22.15, 3.4.22.16, 3.4.22.2, 3.4.22.25, 3.4.22.27, 3.4.22.3, 3.4.22.30, 3.4.22.31, 3.4.22.32, 3.4.22.33, 3.4.22.34, 3.4.22.35, 3.4.22.37, 3.4.22.38, 3.4.22.39, 3.4.22.41, 3.4.22.42, 3.4.22.43, 3.4.22.44, 3.4.22.46, 3.4.22.47, 3.4.22.48, 3.4.22.50, 3.4.22.51, 3.4.22.52, 3.4.22.6, 3.4.22.67, 3.4.22.7, 3.4.22.8, 3.4.23.1, 3.4.23.12, 3.4.23.16, 3.4.23.18, 3.4.23.19, 3.4.23.2, 3.4.23.20, 3.4.23.21, 3.4.23.22, 3.4.23.23, 3.4.23.24, 3.4.23.25, 3.4.23.26, 3.4.23.28, 3.4.23.29, 3.4.23.3, 3.4.23.30, 3.4.23.31, 3.4.23.32, 3.4.23.34, 3.4.23.40, 3.4.23.41, 3.4.23.42, 3.4.23.44, 3.4.23.47, 3.4.23.49, 3.4.23.5, 3.4.24.1, 3.4.24.11, 3.4.24.12, 3.4.24.15, 3.4.24.17, 3.4.24.18, 3.4.24.20, 3.4.24.21, 3.4.24.22, 3.4.24.23, 3.4.24.24, 3.4.24.25, 3.4.24.26, 3.4.24.27, 3.4.24.28, 3.4.24.29, 3.4.24.30, 3.4.24.31, 3.4.24.33, 3.4.24.34, 3.4.24.35, 3.4.24.36, 3.4.24.37, 3.4.24.38, 3.4.24.39, 3.4.24.40, 3.4.24.41, 3.4.24.42, 3.4.24.43, 3.4.24.44, 3.4.24.45, 3.4.24.46, 3.4.24.47, 3.4.24.48, 3.4.24.49, 3.4.24.50, 3.4.24.51, 3.4.24.52, 3.4.24.53, 3.4.24.54, 3.4.24.6, 3.4.24.60, 3.4.24.61, 3.4.24.62, 3.4.24.63, 3.4.24.65, 3.4.24.66, 3.4.24.67, 3.4.24.69, 3.4.24.72, 3.4.24.73, 3.4.24.74, 3.4.24.78, 3.4.24.81, 3.4.24.83, 3.4.24.85, 3.4.25.1, 5.3.4.1 | MetaCyc_GJIG_508_MONOMER or MetaCyc_GJIG_172_MONOMER or MetaCyc_GJIG_187_MONOMER or MetaCyc_GJIG_1045_MONOMER or MetaCyc_GJIG_1306_MONOMER or MetaCyc_GJIG_1486_MONOMER or MetaCyc_GJIG_1747_MONOMER or MetaCyc_GJIG_1888_MONOMER or MetaCyc_GJIG_2238_MONOMER or MetaCyc_GJIG_4327_MONOMER or MetaCyc_GJIG_4640_MONOMER or MetaCyc_GJIG_4641_MONOMER or MetaCyc_GJIG_2035_MONOMER or MetaCyc_GJIG_1889_MONOMER | -
MNXR61801_i | a cleaved type IV prepillin + a peptide <=> a type IV prepillin | intracellular | 3.4.23.43 | MetaCyc_GJIG_119_MONOMER | -
MNXR61806_i | H2O + peptidoglycan <=> N-acetylmuramate + a peptide | intracellular | 3.4.24.32, 3.5.1.28 | MetaCyc_GJIG_901_MONOMER or MetaCyc_GJIG_2417_MONOMER or MetaCyc_GJIG_2900_MONOMER or MetaCyc_GJIG_3261_MONOMER | -
MNXR61747_i | L-proline + a peptide <=> a L-prolyl peptide + H2O | intracellular | 3.4.11.5 | MetaCyc_GJIG_4973_MONOMER | -
MNXR61756_i | H2O + oligopeptide <=> a peptide + dipeptide | intracellular | 3.4.14.2, 3.4.14.4, 3.4.15.1, 3.4.15.4, 3.4.15.5 | MetaCyc_GJIG_1508_MONOMER | -
MNXR61807_i | H2O + protein polypeptide chain <=> a peptide | intracellular | 3.4.24.-, 3.4.24.55, 3.4.24.76, 3.4.24.77 | MetaCyc_GJIG_187_MONOMER or MetaCyc_GJIG_1306_MONOMER or MetaCyc_GJIG_1486_MONOMER or MetaCyc_GJIG_1747_MONOMER or MetaCyc_GJIG_1888_MONOMER or MetaCyc_GJIG_2238_MONOMER or MetaCyc_GJIG_4327_MONOMER or MetaCyc_GJIG_4640_MONOMER or MetaCyc_GJIG_4641_MONOMER or MetaCyc_GJIG_2904_MONOMER | -
MNXR7457_i: 2'-Deoxyribonucleoside diphosphate:oxidized-thioredoxin 2'-oxidoreductase | thioredoxin + ribonucleoside diphosphate <=> thioredoxin disulfide + H2O + 2'-deoxyribonucleoside diphosphate | intracellular | 1.17.4.1 | MetaCyc_GJIG_2381_MONOMER or MetaCyc_GJIG_2382_MONOMER or MetaCyc_GJIG_3169_MONOMER or MetaCyc_GJIG_3170_MONOMER | -
RXN66-483 | a 2-methyl branched 2,3,4-saturated fatty acid: + CoA + ATP <=> a 2-methyl branched 2,3,4-saturated fatty acyl-CoA: + diphosphate(3-) + AMP | intracellular | - | MetaCyc_GJIG_2555_MONOMER or MetaCyc_GJIG_1862_MONOMER | -
MNXR2015_i | diphosphate(3-) + AMP + linoleoyl-CoA(4-) <=> CoA + linoleate + ATP | intracellular | 6.2.1.3 | MetaCyc_GJIG_2555_MONOMER or MetaCyc_GJIG_1862_MONOMER | -
MNXR64141_i | diphosphate(3-) + AMP + a 3-methyl-branched 2,3,4-saturated fatty acyl-CoA <=> CoA + ATP + a 3-methyl-branched 2,3,4-saturated fatty acid | intracellular | 6.2.1.- | MetaCyc_GJIG_2555_MONOMER or MetaCyc_GJIG_1862_MONOMER | -
MNXR22988_i | diphosphate(3-) + AMP + acyl-CoA <=> CoA + ATP + oleate | intracellular | 6.2.1.3 | MetaCyc_GJIG_2555_MONOMER or MetaCyc_GJIG_1862_MONOMER | -
MNXR2010_i | diphosphate(3-) + AMP + oleoyl-CoA(4-) <=> CoA + ATP + oleate | intracellular | 6.2.1.3 | MetaCyc_GJIG_2555_MONOMER or MetaCyc_GJIG_1862_MONOMER | -
MNXR22237_i | H2O + an all-trans-retinyl ester <=> oleate + all-trans-retinol | intracellular | 3.1.1.1 | MetaCyc_GJIG_4455_MONOMER | -
MNXR22341_i | diphosphate(3-) + AMP + 3-[(3aS,4S,7aS)-7a-methyl-1,5-dioxo-octahydro-1H-inden-4-yl]propanoyl-CoA <=> CoA + ATP + 9,17-dioxo-1,2,3,4,10,19-hexanorandrostan-5-oate | intracellular | 6.2.1.3 | MetaCyc_GJIG_2555_MONOMER or MetaCyc_GJIG_1862_MONOMER | -
MNXR55347_i | diphosphate(3-) + AMP + α-linolenoyl-CoA <=> CoA + ATP + alpha-linolenate | intracellular | 6.2.1.3 | MetaCyc_GJIG_2555_MONOMER or MetaCyc_GJIG_1862_MONOMER | -
MNXR62670_i | 2 H(+) + 3-oxocholest-4-en-26-oate + CoA + ATP <=> diphosphate(3-) + AMP + 3-oxocholest-4-en-26-oyl-CoA | intracellular | 6.2.1.3 | MetaCyc_GJIG_2555_MONOMER or MetaCyc_GJIG_1862_MONOMER | -
MNXR62726_i | diphosphate(3-) + AMP + eicosapentaenoyl-CoA <=> CoA + all-cis-5,8,11,14,17-icosapentaenoate + ATP | intracellular | 6.2.1.3 | MetaCyc_GJIG_2555_MONOMER or MetaCyc_GJIG_1862_MONOMER | -
MNXR24114_i | H(+) + an apo glycine-cleavage complex H protein + lipoate + ATP <=> diphosphate(3-) + AMP + a [glycine-cleavage complex H protein] N6-lipoyl-L-lysine | intracellular | 2.7.7.63 | MetaCyc_GJIG_4958_MONOMER | -
MNXR62752_i | a [lipoyl-carrier protein] N6-lipoyl-L-lysine + glycine cleavage system lipoyl carrier <=> a [glycine-cleavage complex H protein] N6-lipoyl-L-lysine + lipoylprotein | intracellular | 2.3.1.200 | - | -
MNXR62758_i | AMP + a [glycine-cleavage complex H protein] N6-lipoyl-L-lysine <=> an apo glycine-cleavage complex H protein + lipoyl-AMP(1-) | intracellular | 2.7.7.63 | MetaCyc_GJIG_4958_MONOMER | -
MNXR63595_i | AMP + a [lipoyl-carrier protein] N6-lipoyl-L-lysine <=> lipoyl-AMP(1-) + lipoylprotein | intracellular | 2.7.7.63 | MetaCyc_GJIG_4958_MONOMER | -
MNXR62751_i | H2O + a [lipoyl-carrier protein] N6-lipoyl-L-lysine <=> lipoate + lipoylprotein | intracellular | 3.5.1.- | - | -
MNXR1994_i | caprate + CoA + ATP <=> diphosphate(3-) + AMP + decanoyl-CoA | intracellular | 6.2.1.3 | MetaCyc_GJIG_2555_MONOMER | -
MNXR2041_i | diphosphate(3-) + AMP + octanoyl-CoA(4-) <=> CoA + ATP + octanoate | intracellular | 6.2.1.2, 6.2.1.3 | MetaCyc_GJIG_2555_MONOMER | -
RXN66-480 | phytenate: C20H37O2 + ATP + CoA <=> phytenoyl-CoA: C41H68N7O17P3S + AMP + diphosphate(3-) | intracellular | - | MetaCyc_GJIG_2555_MONOMER or MetaCyc_GJIG_1862_MONOMER | -
RXN66-484 | pristanate + CoA + ATP <=> pristanoyl-CoA + diphosphate(3-) + AMP | intracellular | - | MetaCyc_GJIG_2555_MONOMER | -
MNXR55353_i | diphosphate(3-) + (Z)-15-tetracosenoyl-CoA + AMP <=> CoA + ATP + nervonate | intracellular | 6.2.1.3 | MetaCyc_GJIG_2555_MONOMER or MetaCyc_GJIG_1862_MONOMER | -
MNXR23630_i | diphosphate(3-) + a malonate decarboxylase holo-[acyl-carrier-protein] <=> a malonate decarboxylase apo-[acyl-carrier protein] + 2'-(5''-triphosphoribosyl)-3'-dephospho-CoA | intracellular | 2.7.7.66 | MetaCyc_GJIG_4507_MONOMER | -
MNXR55961_i: ATP:3'-dephospho-CoA 5-triphosphoribosyltransferase | adenine + 2'-(5''-triphosphoribosyl)-3'-dephospho-CoA <=> ATP + 3'-dephospho-CoA(2-) | intracellular | 2.7.8.25 | MetaCyc_GJIG_4502_MONOMER or MetaCyc_GJIG_640_MONOMER | -
MNXR38001_i | a tRNA precursor with a 5' extension and a short 3' extension <=> a tRNA precursor with a 5' extension + a nucleoside monophosphate | intracellular | 3.1.13.5 | MetaCyc_GJIG_1860_MONOMER | -
MNXR37999_i | ribonucleoside diphosphate + a tRNA precursor with a 5' extension <=> a tRNA precursor with a 5' extension and a short 3' extension + phosphate | intracellular | 2.7.7.56 | MetaCyc_GJIG_4217_MONOMER | -
MNXR24313_i | a polycistronic tRNA precursor <=> a tRNA precursor with a 5' extension and a short 3' extension + a polycistronic tRNA precursor | intracellular | 3.1.26.12 | MetaCyc_GJIG_1161_MONOMER or MetaCyc_GJIG_1435_MONOMER or MetaCyc_GJIG_4622_MONOMER | -
MNXR37998_i | a tRNA precursor with a 5' extension and a long 3' trailer <=> a tRNA precursor with a 5' extension and a short 3' extension + a nucleoside monophosphate | intracellular | 3.1.13.1 | MetaCyc_GJIG_1435_MONOMER or MetaCyc_GJIG_1728_MONOMER or MetaCyc_GJIG_4622_MONOMER | -
MNXR38004_i | a nucleoside monophosphate <=> mutated tRNA | intracellular | 3.1.13.1 | MetaCyc_GJIG_1728_MONOMER | -
MNXR37944_i | a tRNA precursor with a 5' extension and a long 3' trailer <=> a tRNA precursor with a 5' extension + a nucleoside monophosphate | intracellular | 3.1.13.1 | MetaCyc_GJIG_1728_MONOMER | -
MNXR36848_i | a nucleoside monophosphate <=> RNase II degradation substrate mRNA | intracellular | 3.1.13.1 | MetaCyc_GJIG_1435_MONOMER or MetaCyc_GJIG_1728_MONOMER or MetaCyc_GJIG_4622_MONOMER | -
MNXR24306_i | a polycistronic tRNA precursor <=> a polycistronic tRNA precursor + a tRNA precursor with a 5' extension and a long 3' trailer | intracellular | 3.1.26.12 | MetaCyc_GJIG_1161_MONOMER or MetaCyc_GJIG_1435_MONOMER or MetaCyc_GJIG_4622_MONOMER | -
MNXR61738_i | DNA + an alkylated nucleobase <=> an alkylated DNA + H2O | intracellular | 3.2.2.21 | MetaCyc_GJIG_2228_MONOMER | -
MNXR61647_i | H2O + DNA <=> a 5'-phospho terminated DNA + a 3'-hydroxy terminated DNA | intracellular | 3.1.21.7 | MetaCyc_GJIG_1178_MONOMER or MetaCyc_GJIG_3955_MONOMER or MetaCyc_GJIG_4950_MONOMER or MetaCyc_GJIG_5050_MONOMER | -
RXN-13834 | acyl-[acyl-carrier protein] + 2 a reduced flavodoxin + 3 dioxygen <=> a pimelyl-[acp] + an n-alkanal + 2 an oxidized flavodoxin + 3 H2O + H(+) | intracellular | - | - | -
RXN-13991 | a 7,8-dihydroxy-long-chain acyl-[acp]: + dioxygen + a reduced flavodoxin <=> 7-oxoheptanoyl-[acyl-carrier-protein]: + an n-alkanal + 2 H2O + an oxidized flavodoxin | intracellular | - | - | -
RXN-13836 | a 7-hydroxy-long-chain acyl-[acp]: + a reduced flavodoxin + dioxygen <=> a 7,8-dihydroxy-long-chain acyl-[acp]: + an oxidized flavodoxin + H2O | intracellular | - | - | -
MNXR61851_i | CoA + acetoacetyl-CoA <=> 2 acetyl-CoA(4-) | intracellular | 2.3.1.9 | MetaCyc_GJIG_1681_MONOMER or MetaCyc_GJIG_2939_MONOMER | -
MNXR24752_i | H(+) + methanol + salicylate <=> methyl salicylate + H2O | intracellular | 3.1.1.1 | MetaCyc_GJIG_4455_MONOMER | -
MNXR62209_i | H2O + methyl (-)-jasmonate <=> H(+) + methanol + jasmonate | intracellular | 3.1.1.1 | MetaCyc_GJIG_4455_MONOMER | -
MNXR21002_i | H(+) + methanol + indole-3-acetate <=> methyl indole-3-acetate + H2O | intracellular | 3.1.1.1 | MetaCyc_GJIG_4455_MONOMER | -
MNXR14767_i: Cystathionine L-homocysteine-lyase (deaminating) | H2O + cystathionine <=> homocysteine zwitterion + NH4(+) + pyruvate | intracellular | 4.4.1.8 | ROD_14471 or ROD_35561 or ROD_48281 | -
MNXR37222_i | 4 H(+) + H2O + 4 porphobilinogen(1-) <=> 4 H(+) + 4 NH4(+) + hydroxymethylbilane | intracellular | 2.5.1.61 | MetaCyc_GJIG_3986_MONOMER | -
MNXR32575_i | H2O + uroporphyrinogen III(8-) <=> hydroxymethylbilane | intracellular | 4.2.1.75 | MetaCyc_GJIG_3987_MONOMER | -
MNXR24220_i | 7 H(+) + nitrite + 6 a reduced cytochrome c552 <=> 6 an oxidized cytochrome c552 + NH4(+) + 2 H2O | intracellular | 1.7.2.2 | MetaCyc_GJIG_3490_MONOMER | -
MNXR24226_i | H(+) + NH4(+) <=> NH4(+) | intracellular | - | - | -
MNXR63351_i | 2 H(+) + H2O + dioxygen + 4-Imidazolone-5-propanoate <=> NH4(+) + formate + 4-oxoglutaramate | intracellular | - | - | -
MNXR22864_i | H2O + formyl-isoglutamine <=> formate + L-isoglutamine | intracellular | - | - | -
MNXR2834_i: GTP 7,8-8,9-dihydrolase | H2O + GTP <=> H(+) + formate + 7,8-dihydroneopterin 3'-triphosphate(4-) | intracellular | 3.5.4.16 | MetaCyc_GJIG_2307_MONOMER | -
MNXR20438_i | 7,8-dihydroneopterin 3'-triphosphate(4-) <=> 7,8-dihydromonapterin triphosphate | intracellular | 5.-.-.- | MetaCyc_GJIG_2741_MONOMER | -
MNXR63939_i | 3 H2O + 7,8-dihydromonapterin triphosphate <=> 2 H(+) + 7,8-dihydromonapterin + 3 phosphate | intracellular | - | - | -
MNXR62226_i | glycolaldehyde + 2-amino-6-(hydroxymethyl)-7,8-dihydropteridin-4-ol <=> 7,8-dihydromonapterin | intracellular | 4.1.2.25 | MetaCyc_GJIG_3626_MONOMER | -
MNXR2552_i: glycinamide ribonucleotide transformylase | H(+) + N(2)-formyl-N(1)-(5-phospho-D-ribosyl)glycinamide(2-) + ADP + phosphate <=> ATP + formate + N(1)-(5-phospho-D-ribosyl)glycinamide(1-) | intracellular | 2.1.2.- | MetaCyc_GJIG_1909_MONOMER | -
MNXR7342_i: Formyl-L-methionyl peptide amidohydrolase | H2O + formyl-L-methionyl peptide <=> H(+) + formate + methionyl peptide | intracellular | 3.5.1.88 | MetaCyc_GJIG_4581_MONOMER | -
MNXR61996_i | formate + propanoyl-CoA <=> CoA + 2-oxobutanoate | intracellular | 2.3.1.- | MetaCyc_GJIG_998_MONOMER or MetaCyc_GJIG_4818_MONOMER | -
MNXR24109_i | H2O + [tRNAArg2]-adenosine34 <=> NH4(+) + [tRNAArg2]-inosine34 | intracellular | 3.5.4.- | MetaCyc_GJIG_2528_MONOMER | -
MNXR1428_i: 2,3-diaminopropanoate ammonia-lyase (adding water; pyruvate-forming) | H(+) + 3-amino-L-alanine + H2O <=> 2 NH4(+) + pyruvate | intracellular | 4.3.1.15 | MetaCyc_GJIG_3428_MONOMER | -
MNXR57681_i | pyrazinecarboxamide + H2O <=> pyrazine-2-carboxylate + NH4(+) | intracellular | 3.5.1.-, 3.5.1.19 | MetaCyc_GJIG_1304_MONOMER | -
MNXR61854_i | pyruvate + N-acetyl-alpha-D-mannosamine <=> N-acetylneuraminate | intracellular | 4.1.3.3 | MetaCyc_GJIG_4649_MONOMER | -
MNXR22558_i | H(+) + nitrite + pyruvate <=> pyruvate oxime + dioxygen | intracellular | - | - | -
MNXR22557_i | pyruvate + hydroxylamine <=> H2O + pyruvate oxime | intracellular | - | - | -
MNXR22261_i | H(+) + 2-iminoacetate + hydrogen peroxide <=> glycine + dioxygen | intracellular | 1.4.3.19 | - | -
MNXR61623_i | acetoacetate + butanoyl-CoA <=> butyrate + acetoacetyl-CoA | intracellular | 2.8.3.9 | MetaCyc_GJIG_1682_MONOMER | -
MNXR55661_i: Itaconate:CoA ligase (GDP-forming) | H(+) + CoA + itaconate(2-) + GTP <=> itaconyl-CoA(5-) + GDP(2-) + phosphate | intracellular | 6.2.1.4 | MetaCyc_GJIG_746_MONOMER | -
MNXR63988_i | H2O + dGDP + an oxidized NrdH glutaredoxin-like protein <=> GDP(2-) + a reduced NrdH glutaredoxin-like protein | intracellular | 1.17.4.- | - | -
MNXR62119_i | CDP + an oxidized NrdH glutaredoxin-like protein <=> H2O + dCDP + a reduced NrdH glutaredoxin-like protein | intracellular | 1.17.4.- | - | -
MNXR63986_i | UDP + a reduced NrdH glutaredoxin-like protein <=> H2O + dUDP + an oxidized NrdH glutaredoxin-like protein | intracellular | 1.17.4.- | - | -
MNXR63987_i | H2O + dADP + an oxidized NrdH glutaredoxin-like protein <=> ADP + a reduced NrdH glutaredoxin-like protein | intracellular | 1.17.4.- | - | -
MNXR55553_i | H(+) + H2O + GDP-alpha-D-mannose <=> H(+) + D-mannopyranose + GDP(2-) | intracellular | 3.2.1.- | MetaCyc_GJIG_2211_MONOMER | -
RXN-14063 | adenosylcobinamide + GTP <=> adenosylcobinamide phosphate(1-) + GDP(2-) + H(+) | intracellular | - | - | -
MNXR61609_i | H(+) + a purine diphosphate + adenosylcobinamide phosphate(1-) <=> a purine triphosphate + adenosylcobinamide | intracellular | 2.7.1.156 | MetaCyc_GJIG_2127_MONOMER | -
MNXR55552_i | H(+) + guanosine 3',5'-bis(diphosphate) + AMP <=> ATP + GDP(2-) | intracellular | 2.7.6.5 | MetaCyc_GJIG_3066_MONOMER | -
MNXR56779_i: hydrogen:ferredoxin oxidoreductase | 2 H(+) + reduced ferredoxin <=> oxidized ferredoxin + H2 | intracellular | 1.12.7.2, 1.12.99.- | - | -
MNXR62049_i | nitrite + ferricytochrome <=> nitrate + ferrocytochrome | intracellular | 1.9.6.1 | MetaCyc_GJIG_1796_MONOMER or MetaCyc_GJIG_1797_MONOMER or MetaCyc_GJIG_1798_MONOMER | -
MNXR22275_i | H2O + 2 an oxidized pseudoazurin + dinitrogen oxide <=> 2 H(+) + a reduced pseudoazurin + 2 nitric oxide | intracellular | 1.7.9.- | MetaCyc_GJIG_3135_MONOMER | -
MNXR22505_i | L-canavanine + fumarate(2-) <=> canavaninosuccinate | intracellular | 4.3.2.1 | MetaCyc_GJIG_3819_MONOMER | -
MNXR62354_i | H(+) + N-acetylmuramoyl-L-alanyl-D-glutamyl-L-lysyl-D-alanine-diphosphoundecaprenyl-N-acetylglucosamine + UDP <=> N-acetylmuramoyl-L-alanyl-γ-D-glutamyl-L-lysyl- D-alanyl-diphosphoundecaprenol + UDP-N-acetyl-alpha-D-glucosamine(2-) | intracellular | 2.4.1.227 | MetaCyc_GJIG_103_MONOMER | -
MNXR37391_i | ditrans,octacis-undecaprenyl phosphate + UDP-N-acetylmuramoyl-L-alanyl-γ-D-glutamyl-L-lysyl-D-alanine <=> N-acetylmuramoyl-L-alanyl-γ-D-glutamyl-L-lysyl- D-alanyl-diphosphoundecaprenol + UMP(2-) | intracellular | 2.7.8.13 | MetaCyc_GJIG_100_MONOMER | -
RXN-14025 | UMP(2-) + H2O <=> uridine + phosphate | intracellular | - | - | -
MNXR36198_i | UDP-N-acetylmuramoyl-L-alanyl-gamma-D-glutamyl-L-lysyl-D-alanyl-D-alanine(3-) + ditrans,octacis-undecaprenyl phosphate <=> undecaprenyldiphosphonato-N-acetylmuramoyl-L-alanyl-D-gamma-glutamyl-L-lysyl-D-alanyl-D-alanine + UMP(2-) | intracellular | 2.7.8.13 | MetaCyc_GJIG_100_MONOMER | -
MNXR37936_i | beta-D-fructofuranose 6-phosphate(2-) <=> D-allulose-6-phosphate | intracellular | 5.1.3.- | MetaCyc_GJIG_3496_MONOMER | -
MNXR24157_i | D-allose-6-phosphate <=> D-allulose-6-phosphate | intracellular | 5.3.1.- | MetaCyc_GJIG_3501_MONOMER | -
MNXR62592_i | alpha-maltotriose + glucan <=> D-glucopyranose + glucan | intracellular | 2.4.1.25 | MetaCyc_GJIG_4451_MONOMER | -
MNXR37313_i | beta-D-glucose 1-phosphate(2-) <=> alpha-D-glucose 1-phosphate(2-) | intracellular | - | - | -
MNXR61973_i | limit dextrin + alpha-D-glucose 1-phosphate(2-) <=> glycogen + phosphate | intracellular | 2.4.1.1 | MetaCyc_GJIG_4441_MONOMER or MetaCyc_GJIG_4450_MONOMER | -
MNXR37145_i | alpha-maltotetraose + alpha-D-glucose 1-phosphate(2-) <=> glycogen + phosphate | intracellular | 2.4.1.1 | MetaCyc_GJIG_4441_MONOMER or MetaCyc_GJIG_4450_MONOMER | -
MNXR61970_i | alpha-D-glucose <=> glycogen | intracellular | 2.4.1.18 | MetaCyc_GJIG_4437_MONOMER | -
MNXR22897_i | glycogen <=> a glucosylated glycogenin | intracellular | 2.4.1.18 | - | -
MNXR37629_i | a long-linear glucan + phosphate <=> a long-linear glucan + alpha-D-glucose 1-phosphate(2-) | intracellular | 2.4.1.1 | MetaCyc_GJIG_4441_MONOMER or MetaCyc_GJIG_4450_MONOMER | -
MNXR22480_i | H2O + a long-linear glucan <=> a short glucan | intracellular | 3.2.1.1 | MetaCyc_GJIG_2031_MONOMER or MetaCyc_GJIG_4282_MONOMER | -
MNXR22483_i | a long-linear glucan + alpha-D-glucose <=> a short glucan | intracellular | 2.4.1.25 | MetaCyc_GJIG_4451_MONOMER | -
MNXR37560_i | a linear malto-oligosaccharide + phosphate <=> a linear malto-oligosaccharide + alpha-D-glucose 1-phosphate(2-) | intracellular | 2.4.1.1 | MetaCyc_GJIG_4441_MONOMER or MetaCyc_GJIG_4450_MONOMER | -
MNXR37839_i | alpha-D-glucose 1-phosphate(2-) <=> a debranched limit dextrin + phosphate | intracellular | 2.4.1.1 | MetaCyc_GJIG_4441_MONOMER or MetaCyc_GJIG_4450_MONOMER | -
MNXR63884_i | H2O + limit dextrin <=> alpha-maltotetraose + a debranched limit dextrin | intracellular | 3.2.1.33 | MetaCyc_GJIG_4438_MONOMER | -
MNXR39737_i | alpha-maltotriose + alpha-D-glucose 1-phosphate(2-) <=> alpha-maltotetraose + phosphate | intracellular | 2.4.1.1 | MetaCyc_GJIG_4441_MONOMER or MetaCyc_GJIG_4450_MONOMER | -
MNXR63885_i | phosphate + alpha-D-glucose <=> alpha-D-glucose 1-phosphate(2-) + alpha-D-glucose | intracellular | 2.4.1.1 | MetaCyc_GJIG_4441_MONOMER or MetaCyc_GJIG_4450_MONOMER | -